One subsystem of AGORA2 Streptococcus pneumoniae EU NP03, a genome-scale metabolic model of Streptococcus pneumoniae EU NP03, version 2.01: 8 reactions and 10 genes.

1. L-alanine dehydrogenase, EC 1.4.1.1
   L-alanine + H2O + NAD+ => H+ + NADH + Ammonium + Pyruvate  (cytosol)
   Genes: 760879.3.912.peg or 760879.3.913.peg or 760879.3.914.peg

2. Alanine Racemase, EC 5.1.1.1
   L-alanine <=> D-alanine  (cytosol)
   Genes: 760879.3.1641.peg

3. D-alanine--D-alanine ligase (EC 6.3.2.4)
   2 D-alanine + ATP => ADP + D-Alanyl-D-alanine + H+ + phosphate  (cytosol)

4. Argininosuccinate Lyase, EC 4.3.2.1
   N(omega)-(L-Arginino)succinate <=> L-arginine + Fumarate  (cytosol)
   Genes: 760879.3.138_26.peg or 760879.3.86_25.peg

5. Argininosuccinate Synthase, EC 6.3.4.5
   L-aspartate + ATP + L-citrulline => AMP + N(omega)-(L-Arginino)succinate + H+ + Diphosphate  (cytosol)
   Genes: 760879.3.137_23.peg

6. asparagine synthetase, EC 6.3.1.1
   L-aspartate + ATP + Ammonium => AMP + L-asparagine + H+ + Diphosphate  (cytosol)
   Genes: 760879.3.1898.peg

7. L-Asparagine Amidohydrolase / Cyanoamino Acid Metabolism / Nitrogen Metabolism Ec:3.5.1.1 Ec:3.5.1.38
   L-asparagine + H2O => L-aspartate + Ammonium  (cytosol)
   Genes: 760879.3.1926_15.peg

8. Aspartate Transaminase, EC 2.6.1.1
   2-Oxoglutarate + L-aspartate <=> L-glutamate + Oxaloacetate  (cytosol)
   Genes: 760879.3.1502.peg

Genes: 760879.3.912.peg, 760879.3.913.peg, 760879.3.914.peg, 760879.3.1641.peg, 760879.3.138_26.peg, 760879.3.86_25.peg, 760879.3.137_23.peg, 760879.3.1898.peg, 760879.3.1502.peg, 760879.3.1926_15.peg

Subsystem: Alanine and aspartate metabolism